Citrate cycle (TCA cycle) in Anaeromyxobacter dehalogenans 2CP-1
Subsystem of KBase model GCF_000022145.1, a genome-scale metabolic model of Anaeromyxobacter dehalogenans 2CP-1. It holds 11 reactions and 15 genes.
The model file names no subsystems; reactions are grouped by the subsystem or pathway that their identifiers have in BiGG, VMH, KEGG or MetaCyc, so a group may be only a fragment of its pathway.

1. (S)-malate:NAD+ oxidoreductase, EC 1.1.1.299, 1.1.1.37
   NAD + L-Malate <-> NADH + Oxaloacetate + H+  (cytosol)
   Genes: A2CP1_RS08645 and A2CP1_RS11670
   KEGG R00342

2. acetyl-CoA:oxaloacetate C-acetyltransferase (thioester-hydrolysing), EC 2.3.3.1, 2.3.3.16, 2.3.3.3
   H2O + Acetyl-CoA + Oxaloacetate -> CoA + H+ + Citrate  (cytosol)
   Genes: A2CP1_RS19205
   KEGG R00351

3. citrate hydro-lyase (cis-aconitate-forming), EC 4.2.1.3, 4.2.1.4
   Citrate <-> H2O + cis-Aconitate  (cytosol)
   Genes: A2CP1_RS06705 or A2CP1_RS19180
   KEGG R01325

4. isocitrate hydro-lyase (cis-aconitate-forming), EC 4.2.1.3
   Isocitrate <-> H2O + cis-Aconitate  (cytosol)
   Genes: A2CP1_RS06705 or A2CP1_RS19180
   KEGG R01900

5. Succinate:CoA ligase (ADP-forming), EC 6.2.1.5
   ATP + CoA + Succinate <-> ADP + Phosphate + Succinyl-CoA  (cytosol)
   Genes: A2CP1_RS11660 and A2CP1_RS11665
   KEGG R00405

6. succinyl-CoA:enzyme N6-(dihydrolipoyl)lysine S-succinyltransferase, EC 2.3.1.61
   Succinyl-CoA + Dihydrolipoamide <-> CoA + S-Succinyldihydrolipoamide  (cytosol)
   Genes: A2CP1_RS04805 and A2CP1_RS04140
   KEGG R02570

7. 3-Carboxy-1-hydroxypropyl-ThPP:lipoamde, EC 1.2.4.2
   Lipoamide + 3-Carboxy-1-hydroxypropyl-ThPP <-> TPP + S-Succinyldihydrolipoamide  (cytosol)
   Genes: A2CP1_RS04805 and A2CP1_RS04135
   KEGG R03316

8. 2-Oxoglutarate:Thiamin diphosphate 2-oxidoreductase(decarboxylating, EC 1.2.4.2
   2-Oxoglutarate + TPP + H+ -> CO2 + 3-Carboxy-1-hydroxypropyl-ThPP  (cytosol)
   Genes: A2CP1_RS04805 and A2CP1_RS04135
   KEGG R00621

9. (S)-malate hydro-lyase (fumarate-forming), EC 4.2.1.2
   L-Malate <-> H2O + Fumarate  (cytosol)
   Genes: A2CP1_RS01420 or A2CP1_RS09480 or A2CP1_RS06755
   KEGG R01082

10. Isocitrate:NADP+ oxidoreductase (decarboxylating), EC 1.1.1.42
   NADP + Isocitrate <-> NADPH + H+ + Oxalosuccinate  (cytosol)
   Genes: A2CP1_RS08640 and A2CP1_RS11675
   KEGG R01899

11. oxalosuccinate carboxy-lyase (2-oxoglutarate-forming), EC 1.1.1.42, 4.1.1.-
   H+ + Oxalosuccinate -> CO2 + 2-Oxoglutarate  (cytosol)
   Genes: A2CP1_RS08640 and A2CP1_RS11675
   KEGG R00268

Genes: A2CP1_RS08640, A2CP1_RS11675, A2CP1_RS04805, A2CP1_RS04135, A2CP1_RS04140, A2CP1_RS08645, A2CP1_RS11670, A2CP1_RS11660, A2CP1_RS11665, A2CP1_RS01420, A2CP1_RS09480, A2CP1_RS06755, A2CP1_RS06705, A2CP1_RS19180, A2CP1_RS19205